One subsystem of ecoli_k12_genome (kshitijtandon/fisabio-gapseq-workshop), a genome-scale metabolic model of an organism or community that the file does not name: 18 reactions and 7 genes.

1. Adenosine:phosphate alpha-D-ribosyltransferase, EC 2.4.2.1
   Phosphate + Adenosine <-> Adenine + Ribose 1-phosphate  (cytosol)
   Genes: NP_416902.1 or NP_417084.1 or NP_418801.1
   KEGG R01561; MetaNetX MNXR103343

2. AMP:diphosphate phospho-D-ribosyltransferase, EC 2.4.2.7
   Adenine + PRPP -> PPi + H+ + AMP  (cytosol)
   Genes: NP_414667.4 or NP_415002.1
   KEGG R00190; MetaNetX MNXR95482

3. Deoxyadenosine:orthophosphate ribosyltransferase, EC 2.4.2.1
   Phosphate + Deoxyadenosine <-> Adenine + deoxyribose-1-phosphate  (cytosol)
   Genes: NP_416902.1 or NP_417084.1 or NP_418801.1
   KEGG R02557; MetaNetX MNXR103344

4. Deoxyguanosine:orthophosphate ribosyltransferase, EC 2.4.2.1
   Phosphate + Deoxyguanosine <-> Guanine + deoxyribose-1-phosphate  (cytosol)
   Genes: NP_416902.1 or NP_417084.1 or NP_418799.1 or NP_418801.1
   KEGG R01969; MetaNetX MNXR103346

5. GMP:diphosphate 5-phospho-alpha-D-ribosyltransferase, EC 2.4.2.22
   PRPP + Guanine -> PPi + H+ + GMP  (cytosol)
   Genes: NP_414667.4 or NP_414773.1 or NP_415002.1
   KEGG R01229; MetaNetX MNXR100409

6. guanosine:phosphate alpha-D-ribosyltransferase, EC 2.4.2.1
   Phosphate + Guanosine <-> Ribose 1-phosphate + Guanine  (cytosol)
   Genes: NP_416902.1 or NP_417084.1 or NP_418801.1
   KEGG R02147; MetaNetX MNXR103345

7. inosine:phosphate alpha-D-ribosyltransferase, EC 2.4.2.1
   Phosphate + Inosine <-> Ribose 1-phosphate + HYXN  (cytosol)
   Genes: NP_416902.1 or NP_417084.1 or NP_418801.1
   KEGG R01863; MetaNetX MNXR103347

8. IMP:diphosphate phospho-D-ribosyltransferase, EC 2.4.2.8
   PRPP + HYXN -> PPi + H+ + IMP  (cytosol)
   Genes: NP_414667.4
   KEGG R01132; MetaNetX MNXR100752

9. Deoxyinosine:orthophosphate ribosyltransferase, EC 2.4.2.1
   Phosphate + Deoxyinosine <-> HYXN + deoxyribose-1-phosphate  (cytosol)
   Genes: NP_416902.1 or NP_417084.1 or NP_418799.1 or NP_418801.1
   KEGG R02748; MetaNetX MNXR103348

10. deoxyuridine:orthophosphate 2-deoxy-D-ribosyltransferase, EC 2.4.2.1
   Phosphate + Deoxyuridine <-> Uracil + deoxyribose-1-phosphate  (cytosol)
   Genes: NP_416902.1 or NP_417084.1 or NP_418799.1 or NP_418801.1
   KEGG R02484; MetaNetX MNXR97818

11. purine-nucleoside:phosphate ribosyltransferase, EC 2.4.2.1
   Phosphate + Nebularine <-> Ribose 1-phosphate + Purine  (cytosol)
   Genes: NP_416902.1 or NP_417084.1 or NP_418801.1
   KEGG R08368; MetaNetX MNXR103350

12. N-Ribosylnicotinamide:orthophosphate ribosyltransferase, EC 2.4.2.1
   Phosphate + N-Ribosylnicotinamide -> H+ + Ribose 1-phosphate + Nicotinamide  (cytosol)
   Genes: NP_416902.1 or NP_417084.1 or NP_418801.1
   KEGG R02294; MetaNetX MNXR103048

13. Nicotinate D-ribonucleoside:orthophosphate ribosyltransferase, EC 2.4.2.1
   Phosphate + Nicotinate D-ribonucleoside -> H+ + Ribose 1-phosphate + Niacin  (cytosol)
   Genes: NP_416902.1 or NP_417084.1 or NP_418801.1
   KEGG R02295; MetaNetX MNXR102011

14. Xanthosine:orthophosphate ribosyltransferase, EC 2.4.2.1
   Phosphate + Xanthosine -> Ribose 1-phosphate + XAN  (cytosol)
   Genes: NP_416902.1 or NP_417084.1 or NP_418801.1
   KEGG R02297; MetaNetX MNXR103349

15. XMP:pyrophosphate phosphoribosyltransferase, EC 2.4.2.22
   PRPP + XAN -> PPi + H+ + XMP  (cytosol)
   Genes: NP_414667.4 or NP_414773.1
   KEGG R02142; MetaNetX MNXR105243

16. 6-thioinosine 5'-monophosphate:diphosphate phospho-D-ribosyltransferase, EC 2.4.2.8
   PRPP + Mercaptopurine <-> PPi + 6-Thioinosine 5'-monophosphate  (cytosol)
   Genes: NP_414667.4
   KEGG R08237; MetaNetX MNXR95099

17. 6-methylthiopurine 5'-monophosphate ribonucleotide:diphosphate phospho-D-ribosyltransferase, EC 2.4.2.8
   PRPP + 6-Methylmercaptopurine -> PPi + 6-Methylthioinosine-5'-monophosphate  (cytosol)
   Genes: NP_414667.4
   KEGG R08238; MetaNetX MNXR111796

18. 6-thioguanosine monophosphate:diphosphate phospho-D-ribosyltransferase, EC 2.4.2.8
   PRPP + Thioguanine <-> PPi + 6-Thioguanosine monophosphate  (cytosol)
   Genes: NP_414667.4
   KEGG R08245; MetaNetX MNXR104799

Subsystem: guanine and guanosine salvage